One subsystem of Path2Models BMID000000142494, a genome-scale metabolic model of Neisseria meningitidis serogroup B (strain M01-240355): 15 reactions and 14 genes.
The model assigns no subsystems; reactions are grouped by the KEGG pathway of their KEGG reaction, so a group may be only a fragment of its pathway. Arrows are two-way because the pipeline did not curate directions.

1. pyruvate:pyruvate acetaldehydetransferase (decarboxylating), EC 2.2.1.6, 4.1.3.18
   H(+) + 2 pyruvate <-> CO(2) + 2-acetyllactate  (intracellular)
   Genes: NMBM01240355_1488 or NMBM01240355_1489

2. 2,3-Dihydroxy-3-methylbutanoate:NADP+ oxidoreductase (isomerizing), EC 1.1.1.86
   H(+) + 2-acetyllactate + NADPH <-> NADP(+) + 2,3-dihydroxy-3-methylbutanoate  (intracellular)
   Genes: NMBM01240355_1486

3. 2,3-Dihydroxy-3-methylbutanoate hydro-lyase, EC 4.2.1.9
   2,3-dihydroxy-3-methylbutanoate <-> H2O + 3-methyl-2-oxobutanoate  (intracellular)
   Genes: NMBM01240355_1114

4. L-Valine:2-oxoglutarate aminotransferase, EC 2.6.1.42, 2.6.1.6
   3-methyl-2-oxobutanoate + L-glutamate <-> L-valine zwitterion + 2-oxoglutarate  (intracellular)
   Genes: NMBM01240355_0347 or NMBM01240355_1404 or NMBM01240355_1751

5. 5,10-Methylenetetrahydrofolate:3-methyl-2-oxobutanoate hydroxymethyltransferase, EC 2.1.2.11
   (6R)-5,10-methylenetetrahydrofolate + H2O + 3-methyl-2-oxobutanoate <-> (6S)-5,6,7,8-tetrahydrofolate + 2-dehydropantoate  (intracellular)
   Genes: NMBM01240355_0864

6. L-aspartate 1-carboxy-lyase (beta-alanine-forming), EC 4.1.1.11, 4.1.1.15
   H(+) + L-aspartate(1-) <-> CO(2) + beta-alanine zwitterion  (intracellular)
   Genes: NMBM01240355_1224

7. (R)-Pantoate:beta-alanine ligase (AMP-forming), EC 6.3.2.1
   H(+) + diphosphate(3-) + AMP + (R)-pantothenate <-> beta-alanine zwitterion + ATP + (R)-pantoate  (intracellular)
   Genes: NMBM01240355_0865

8. Pantothenate amidohydrolase, EC 3.5.1.22
   H2O + (R)-pantothenate <-> beta-alanine zwitterion + (R)-pantoate  (intracellular)
   Genes: NMBM01240355_0865

9. N-[(R)-4'-Phosphopantothenoyl]-L-cysteine carboxy-lyase, EC 4.1.1.36
   H(+) + N-[(R)-4-phosphonatopantothenoyl]-L-cysteinate <-> CO(2) + D-pantetheine 4'-phosphate  (intracellular)
   Genes: NMBM01240355_1584

10. ATP:pantetheine-4'-phosphate adenylyltransferase, EC 2.7.7.3
   H(+) + ATP + D-pantetheine 4'-phosphate <-> diphosphate(3-) + 3'-dephospho-CoA(2-)  (intracellular)
   Genes: NMBM01240355_1954

11. ATP:dephospho-CoA 3'-phosphotransferase, EC 2.7.1.24
   H(+) + CoA + ADP <-> ATP + 3'-dephospho-CoA(2-)  (intracellular)
   Genes: NMBM01240355_0341

12. Dephospho-CoA nucleotidohydrolase, EC 3.6.1.9
   H2O + 3'-dephospho-CoA(2-) <-> 2 H(+) + AMP + D-pantetheine 4'-phosphate  (intracellular)
   Genes: NMBM01240355_1954

13. (R)-4'-Phosphopantothenate:L-cysteine ligase, EC 6.3.2.5
   H(+) + diphosphate(3-) + AMP + N-[(R)-4-phosphonatopantothenoyl]-L-cysteinate <-> ATP + (R)-4'-phosphopantothenate + L-cysteine zwitterion  (intracellular)
   Genes: NMBM01240355_1584

14. (R)-4'-Phosphopantothenate:L-cysteine ligase, EC 6.3.2.5
   (R)-4'-phosphopantothenate + L-cysteine zwitterion + CTP(3-) <-> H(+) + diphosphate(3-) + CMP + N-[(R)-4-phosphonatopantothenoyl]-L-cysteinate  (intracellular)
   Genes: NMBM01240355_1584

15. CoA:apo-[acyl-carrier-protein] pantetheinephosphotransferase, EC 2.7.8.-, 2.7.8.7
   CoA + apo-[acyl-carrier protein] <-> adenosine 3',5'-bisphosphate + holo-[acyl-carrier protein]  (intracellular)
   Genes: NMBM01240355_0460

Genes: NMBM01240355_0347, NMBM01240355_1404, NMBM01240355_1751, NMBM01240355_1114, NMBM01240355_1488, NMBM01240355_1489, NMBM01240355_0865, NMBM01240355_1224, NMBM01240355_0341, NMBM01240355_0460, NMBM01240355_1584, NMBM01240355_0864, NMBM01240355_1486, NMBM01240355_1954

Subsystem: Pantothenate and CoA biosynthesis